A KEGG organism pathway
Organism: Nostoc sp. UHCC 0926 (Prokaryotes > Bacteria > Cyanobacteriota > Nostoc)
Derived from the reference map by orthology, which does not show that the pathway is active here.
Only part of this genome's gene assignments is listed here. (part 1 of 4)

Reaction sequence 1 (genes listed for only part of it):
(1) Acetyl-[acyl-carrier protein] + Malonyl-[acyl-carrier protein] <=> Acetoacetyl-[acp]. Reaction R04355.
(2) Acetoacetyl-[acp] <=> (3R)-3-Hydroxybutanoyl-[acyl-carrier protein]. (3R)-3-Hydroxybutanoyl-[acyl-carrier protein] + NADP+ <=> Acetoacetyl-[acp] + NADPH + H+ (R04533, EC 1.1.1.100). Catalysed by 3-oxoacyl-[acyl-carrier protein] reductase: PQG02_19550, PQG02_34950.
(3) (3R)-3-Hydroxybutanoyl-[acyl-carrier protein] <=> But-2-enoyl-[acyl-carrier protein]. (3R)-3-Hydroxybutanoyl-[acyl-carrier protein] <=> But-2-enoyl-[acyl-carrier protein] + H2O (R04428, EC 4.2.1.59). Catalysed by 3-hydroxyacyl-[acyl-carrier-protein] dehydratase: fabZ (PQG02_17635).
(4) But-2-enoyl-[acyl-carrier protein] <=> Butyryl-[acp]. Butyryl-[acp] + NAD+ <=> But-2-enoyl-[acyl-carrier protein] + NADH + H+ (R04429, EC 1.3.1.9). Catalysed by enoyl-[acyl-carrier protein] reductase I: fabI (PQG02_26000). Alternatively: Butyryl-[acp] + NADP+ <=> But-2-enoyl-[acyl-carrier protein] + NADPH + H+ (R04430, EC 1.3.1.10). Catalysed by enoyl-[acyl-carrier protein] reductase I: fabI.
(5) Butyryl-[acp] + Malonyl-[acyl-carrier protein] <=> 3-Oxohexanoyl-[acp]. Reaction R04952.
(6) 3-Oxohexanoyl-[acp] <=> (3R)-3-Hydroxyhexanoyl-[acyl-carrier protein]. (3R)-3-Hydroxyhexanoyl-[acyl-carrier protein] + NADP+ <=> 3-Oxohexanoyl-[acp] + NADPH + H+ (R04953, EC 1.1.1.100). Catalysed by 3-oxoacyl-[acyl-carrier protein] reductase: PQG02_19550, PQG02_34950.
(7) (3R)-3-Hydroxyhexanoyl-[acyl-carrier protein] <=> trans-Hex-2-enoyl-[acp]. (3R)-3-Hydroxyhexanoyl-[acyl-carrier protein] <=> trans-Hex-2-enoyl-[acp] + H2O (R04954, EC 4.2.1.59). Catalysed by 3-hydroxyacyl-[acyl-carrier-protein] dehydratase: fabZ.
(8) trans-Hex-2-enoyl-[acp] <=> Hexanoyl-[acp]. Hexanoyl-[acp] + NAD+ <=> trans-Hex-2-enoyl-[acp] + NADH + H+ (R04955, EC 1.3.1.9). Catalysed by enoyl-[acyl-carrier protein] reductase I: fabI. Alternatively: Hexanoyl-[acp] + NADP+ <=> trans-Hex-2-enoyl-[acp] + NADPH + H+ (R04956, EC 1.3.1.10). Catalysed by enoyl-[acyl-carrier protein] reductase I: fabI.
(9) Hexanoyl-[acp] + Malonyl-[acyl-carrier protein] <=> 3-Oxooctanoyl-[acp]. Reaction R04957.
(10) 3-Oxooctanoyl-[acp] <=> (3R)-3-Hydroxyoctanoyl-[acyl-carrier protein]. (3R)-3-Hydroxyoctanoyl-[acyl-carrier protein] + NADP+ <=> 3-Oxooctanoyl-[acp] + NADPH + H+ (R04536, EC 1.1.1.100). Catalysed by 3-oxoacyl-[acyl-carrier protein] reductase: PQG02_19550, PQG02_34950.
(11) (3R)-3-Hydroxyoctanoyl-[acyl-carrier protein] <=> trans-Oct-2-enoyl-[acp]. (3R)-3-Hydroxyoctanoyl-[acyl-carrier protein] <=> trans-Oct-2-enoyl-[acp] + H2O (R04537, EC 4.2.1.59). Catalysed by 3-hydroxyacyl-[acyl-carrier-protein] dehydratase: fabZ.
(12) trans-Oct-2-enoyl-[acp] <=> Octanoyl-[acp]. Octanoyl-[acp] + NAD+ <=> trans-Oct-2-enoyl-[acp] + NADH + H+ (R04958, EC 1.3.1.9). Catalysed by enoyl-[acyl-carrier protein] reductase I: fabI. Alternatively: Octanoyl-[acp] + NADP+ <=> trans-Oct-2-enoyl-[acp] + NADPH + H+ (R04959, EC 1.3.1.10). Catalysed by enoyl-[acyl-carrier protein] reductase I: fabI.
(13) Octanoyl-[acp] + Malonyl-[acyl-carrier protein] <=> 3-Oxodecanoyl-[acp]. Reaction R04960.
(14) 3-Oxodecanoyl-[acp] <=> (3R)-3-Hydroxydecanoyl-[acyl-carrier protein]. (3R)-3-Hydroxydecanoyl-[acyl-carrier protein] + NADP+ <=> 3-Oxodecanoyl-[acp] + NADPH (R04534, EC 1.1.1.100). Catalysed by 3-oxoacyl-[acyl-carrier protein] reductase: PQG02_19550, PQG02_34950.
(15) (3R)-3-Hydroxydecanoyl-[acyl-carrier protein] <=> trans-Dec-2-enoyl-[acp]. (3R)-3-Hydroxydecanoyl-[acyl-carrier protein] <=> trans-Dec-2-enoyl-[acp] + H2O (R04535, EC 4.2.1.59). Catalysed by 3-hydroxyacyl-[acyl-carrier-protein] dehydratase: fabZ.
(16) trans-Dec-2-enoyl-[acp] <=> Decanoyl-[acp]. Decanoyl-[acp] + NAD+ <=> trans-Dec-2-enoyl-[acp] + NADH + H+ (R04961, EC 1.3.1.9). Catalysed by enoyl-[acyl-carrier protein] reductase I: fabI. Alternatively: Decanoyl-[acp] + NADP+ <=> trans-Dec-2-enoyl-[acp] + NADPH + H+ (R04962, EC 1.3.1.10). Catalysed by enoyl-[acyl-carrier protein] reductase I: fabI.
(17) Decanoyl-[acp] + Malonyl-[acyl-carrier protein] <=> 3-Oxododecanoyl-[acp]. Reaction R04963.
(18) 3-Oxododecanoyl-[acp] <=> (3R)-3-Hydroxydodecanoyl-[acyl-carrier protein]. (3R)-3-Hydroxydodecanoyl-[acyl-carrier protein] + NADP+ <=> 3-Oxododecanoyl-[acp] + NADPH + H+ (R04964, EC 1.1.1.100). Catalysed by 3-oxoacyl-[acyl-carrier protein] reductase: PQG02_19550, PQG02_34950.
(19) (3R)-3-Hydroxydodecanoyl-[acyl-carrier protein] <=> trans-Dodec-2-enoyl-[acp]. (3R)-3-Hydroxydodecanoyl-[acyl-carrier protein] <=> trans-Dodec-2-enoyl-[acp] + H2O (R04965, EC 4.2.1.59). Catalysed by 3-hydroxyacyl-[acyl-carrier-protein] dehydratase: fabZ.
(20) trans-Dodec-2-enoyl-[acp] <=> Dodecanoyl-[acyl-carrier protein]. Dodecanoyl-[acyl-carrier protein] + NAD+ <=> trans-Dodec-2-enoyl-[acp] + NADH + H+ (R04724, EC 1.3.1.9). Catalysed by enoyl-[acyl-carrier protein] reductase I: fabI. Alternatively: Dodecanoyl-[acyl-carrier protein] + NADP+ <=> trans-Dodec-2-enoyl-[acp] + NADPH + H+ (R04725, EC 1.3.1.10). Catalysed by enoyl-[acyl-carrier protein] reductase I: fabI.
(21) Dodecanoyl-[acyl-carrier protein] + Malonyl-[acyl-carrier protein] <=> 3-Oxotetradecanoyl-[acp]. Reaction R04726.
(22) 3-Oxotetradecanoyl-[acp] <=> (3R)-3-Hydroxytetradecanoyl-[acyl-carrier protein]. (3R)-3-Hydroxytetradecanoyl-[acyl-carrier protein] + NADP+ <=> 3-Oxotetradecanoyl-[acp] + NADPH + H+ (R04566, EC 1.1.1.100). Catalysed by 3-oxoacyl-[acyl-carrier protein] reductase: PQG02_19550, PQG02_34950.
(23) (3R)-3-Hydroxytetradecanoyl-[acyl-carrier protein] <=> trans-Tetradec-2-enoyl-[acp]. (3R)-3-Hydroxytetradecanoyl-[acyl-carrier protein] <=> trans-Tetradec-2-enoyl-[acp] + H2O (R04568, EC 4.2.1.59). Catalysed by 3-hydroxyacyl-[acyl-carrier-protein] dehydratase: fabZ.
(24) trans-Tetradec-2-enoyl-[acp] <=> Tetradecanoyl-[acp]. Tetradecanoyl-[acp] + NAD+ <=> trans-Tetradec-2-enoyl-[acp] + NADH + H+ (R04966, EC 1.3.1.9). Catalysed by enoyl-[acyl-carrier protein] reductase I: fabI. Alternatively: Tetradecanoyl-[acp] + NADP+ <=> trans-Tetradec-2-enoyl-[acp] + NADPH + H+ (R04967, EC 1.3.1.10). Catalysed by enoyl-[acyl-carrier protein] reductase I: fabI.
(25) Tetradecanoyl-[acp] + Malonyl-[acyl-carrier protein] <=> 3-Oxohexadecanoyl-[acp]. Reaction R04968.
(26) 3-Oxohexadecanoyl-[acp] <=> (3R)-3-Hydroxypalmitoyl-[acyl-carrier protein]. (3R)-3-Hydroxypalmitoyl-[acyl-carrier protein] + NADP+ <=> 3-Oxohexadecanoyl-[acp] + NADPH + H+ (R04543, EC 1.1.1.100). Catalysed by 3-oxoacyl-[acyl-carrier protein] reductase: PQG02_19550, PQG02_34950.
(27) (3R)-3-Hydroxypalmitoyl-[acyl-carrier protein] <=> trans-Hexadec-2-enoyl-[acp]. (3R)-3-Hydroxypalmitoyl-[acyl-carrier protein] <=> trans-Hexadec-2-enoyl-[acp] + H2O (R04544, EC 4.2.1.59). Catalysed by 3-hydroxyacyl-[acyl-carrier-protein] dehydratase: fabZ.
(28) trans-Hexadec-2-enoyl-[acp] <=> Hexadecanoyl-[acp]. Hexadecanoyl-[acp] + NAD+ <=> trans-Hexadec-2-enoyl-[acp] + NADH + H+ (R04969, EC 1.3.1.9). Catalysed by enoyl-[acyl-carrier protein] reductase I: fabI. Alternatively: Hexadecanoyl-[acp] + NADP+ <=> trans-Hexadec-2-enoyl-[acp] + NADPH + H+ (R04970, EC 1.3.1.10). Catalysed by enoyl-[acyl-carrier protein] reductase I: fabI.

Reaction sequence 2 (genes listed for only part of it):
(1) L-Glutamate <=> L-Glutamyl-tRNA(Glu). tRNA(Glu) + L-Glutamate + ATP <=> L-Glutamyl-tRNA(Glu) + Diphosphate + AMP (R05578, EC 6.1.1.17). Catalysed by glutamyl-tRNA synthetase: gltX (PQG02_21320).
(2) L-Glutamyl-tRNA(Glu) <=> (S)-4-Amino-5-oxopentanoate. Reaction R04109.
(3) (S)-4-Amino-5-oxopentanoate <=> 5-Aminolevulinate. 5-Aminolevulinate <=> (S)-4-Amino-5-oxopentanoate (R02272, EC 5.4.3.8). Catalysed by glutamate-1-semialdehyde 2,1-aminomutase: hemL (PQG02_15500).
(4) 5-Aminolevulinate <=> Porphobilinogen. 2 5-Aminolevulinate <=> Porphobilinogen + 2 H2O (R00036, EC 4.2.1.24). Catalysed by porphobilinogen synthase: hemB (PQG02_23260).
(5) Porphobilinogen <=> Hydroxymethylbilane. 4 Porphobilinogen + H2O <=> Hydroxymethylbilane + 4 Ammonia (R00084, EC 2.5.1.61). Catalysed by hydroxymethylbilane synthase: hemC (PQG02_23550).
(6) Hydroxymethylbilane <=> Uroporphyrinogen III. Hydroxymethylbilane <=> Uroporphyrinogen III + H2O (R03165, EC 4.2.1.75). Catalysed by uroporphyrinogen III methyltransferase / synthase: cobA (PQG02_26650).
(7) Uroporphyrinogen III <=> Coproporphyrinogen III. Uroporphyrinogen III <=> Coproporphyrinogen III + 4 CO2 (R03197, EC 4.1.1.37). Catalysed by uroporphyrinogen decarboxylase: hemE (PQG02_15270).
(8) Coproporphyrinogen III <=> Protoporphyrinogen IX. Coproporphyrinogen III + Oxygen <=> Protoporphyrinogen IX + 2 CO2 + 2 H2O (R03220, EC 1.3.3.3). Catalysed by coproporphyrinogen III oxidase: hemF (PQG02_03370). Alternatively: Coproporphyrinogen III + 2 S-Adenosyl-L-methionine <=> Protoporphyrinogen IX + 2 CO2 + 2 L-Methionine + 2 5'-Deoxyadenosine (R06895, EC 1.3.98.3). Catalysed by oxygen-independent coproporphyrinogen III oxidase: hemN (PQG02_29045).
(9) Protoporphyrinogen IX <=> Protoporphyrin. Protoporphyrinogen IX + 3 Acceptor <=> Protoporphyrin + 3 Reduced acceptor (R12605, EC 1.3.99.-). Catalysed by protoporphyrinogen IX oxidase: hemJ (PQG02_13435).
(10) Protoporphyrin <=> Heme. Reaction R00310.

Reaction sequence 3 (genes listed for only part of it):
(1) 5-Phospho-alpha-D-ribose 1-diphosphate + L-Glutamine <=> 5-Phosphoribosylamine. 5-Phosphoribosylamine + Diphosphate + L-Glutamate <=> L-Glutamine + 5-Phospho-alpha-D-ribose 1-diphosphate + H2O (R01072, EC 2.4.2.14). Catalysed by amidophosphoribosyltransferase: purF (PQG02_05380).
(2) 5-Phosphoribosylamine <=> 5'-Phosphoribosylglycinamide. ATP + 5-Phosphoribosylamine + Glycine <=> ADP + Orthophosphate + 5'-Phosphoribosylglycinamide (R04144, EC 6.3.4.13). Catalysed by phosphoribosylamine---glycine ligase: purD (PQG02_25780).
(3) 5'-Phosphoribosylglycinamide <=> 5'-Phosphoribosyl-N-formylglycinamide. 10-Formyltetrahydrofolate + 5'-Phosphoribosylglycinamide <=> Tetrahydrofolate + 5'-Phosphoribosyl-N-formylglycinamide (R04325, EC 2.1.2.2). Catalysed by phosphoribosylglycinamide formyltransferase 1: purN (PQG02_26535).
(4) 5'-Phosphoribosyl-N-formylglycinamide <=> 2-(Formamido)-N1-(5'-phosphoribosyl)acetamidine. ATP + 5'-Phosphoribosyl-N-formylglycinamide + L-Glutamine + H2O <=> ADP + Orthophosphate + 2-(Formamido)-N1-(5'-phosphoribosyl)acetamidine + L-Glutamate (R04463, EC 6.3.5.3). Catalysed by phosphoribosylformylglycinamidine synthase subunit PurS: purS (PQG02_07235); phosphoribosylformylglycinamidine synthase subunit PurQ / glutaminase: purQ (PQG02_07230); phosphoribosylformylglycinamidine synthase subunit PurL: purL (PQG02_05375).
(5) 2-(Formamido)-N1-(5'-phosphoribosyl)acetamidine <=> Aminoimidazole ribotide. Reaction R04208.
(6) Aminoimidazole ribotide <=> 5-Carboxyamino-1-(5-phospho-D-ribosyl)imidazole. Reaction R07404.
(7) 5-Carboxyamino-1-(5-phospho-D-ribosyl)imidazole <=> 1-(5-Phospho-D-ribosyl)-5-amino-4-imidazolecarboxylate (R07405, EC 5.4.99.18). Catalysed by 5-(carboxyamino)imidazole ribonucleotide mutase: purE (PQG02_17740).
(8) 1-(5-Phospho-D-ribosyl)-5-amino-4-imidazolecarboxylate <=> 1-(5'-Phosphoribosyl)-5-amino-4-(N-succinocarboxamide)-imidazole. Reaction R04591.
(9) 1-(5'-Phosphoribosyl)-5-amino-4-(N-succinocarboxamide)-imidazole <=> 1-(5'-Phosphoribosyl)-5-amino-4-imidazolecarboxamide. 1-(5'-Phosphoribosyl)-5-amino-4-(N-succinocarboxamide)-imidazole <=> Fumarate + 1-(5'-Phosphoribosyl)-5-amino-4-imidazolecarboxamide (R04559, EC 4.3.2.2). Catalysed by adenylosuccinate lyase: purB (PQG02_21135).
(10) 1-(5'-Phosphoribosyl)-5-amino-4-imidazolecarboxamide <=> 1-(5'-Phosphoribosyl)-5-formamido-4-imidazolecarboxamide. 10-Formyltetrahydrofolate + 1-(5'-Phosphoribosyl)-5-amino-4-imidazolecarboxamide <=> Tetrahydrofolate + 1-(5'-Phosphoribosyl)-5-formamido-4-imidazolecarboxamide (R04560, EC 2.1.2.3). Catalysed by phosphoribosylaminoimidazolecarboxamide formyltransferase / IMP cyclohydrolase: purH (PQG02_06550).
(11) 1-(5'-Phosphoribosyl)-5-formamido-4-imidazolecarboxamide <=> IMP. IMP + H2O <=> 1-(5'-Phosphoribosyl)-5-formamido-4-imidazolecarboxamide (R01127, EC 3.5.4.10). Catalysed by phosphoribosylaminoimidazolecarboxamide formyltransferase / IMP cyclohydrolase: purH.

Reaction sequence 4 (genes listed for only part of it):
(1) D-Glyceraldehyde 3-phosphate + Pyruvate <=> 1-Deoxy-D-xylulose 5-phosphate. Pyruvate + D-Glyceraldehyde 3-phosphate <=> 1-Deoxy-D-xylulose 5-phosphate + CO2 (R05636, EC 2.2.1.7). Catalysed by 1-deoxy-D-xylulose-5-phosphate synthase: dxs (PQG02_19780).
(2) 1-Deoxy-D-xylulose 5-phosphate <=> 2-C-Methyl-D-erythritol 4-phosphate. 2-C-Methyl-D-erythritol 4-phosphate + NADP+ <=> 1-Deoxy-D-xylulose 5-phosphate + NADPH + H+ (R05688, EC 1.1.1.267). Catalysed by 1-deoxy-D-xylulose-5-phosphate reductoisomerase: dxr (PQG02_03935).
(3) 2-C-Methyl-D-erythritol 4-phosphate <=> 4-(Cytidine 5'-diphospho)-2-C-methyl-D-erythritol. 2-C-Methyl-D-erythritol 4-phosphate + CTP <=> 4-(Cytidine 5'-diphospho)-2-C-methyl-D-erythritol + Diphosphate (R05633, EC 2.7.7.60). Catalysed by 2-C-methyl-D-erythritol 4-phosphate cytidylyltransferase: ispD (PQG02_26200).
(4) 4-(Cytidine 5'-diphospho)-2-C-methyl-D-erythritol <=> 2-Phospho-4-(cytidine 5'-diphospho)-2-C-methyl-D-erythritol. 4-(Cytidine 5'-diphospho)-2-C-methyl-D-erythritol + ATP <=> 2-Phospho-4-(cytidine 5'-diphospho)-2-C-methyl-D-erythritol + ADP (R05634, EC 2.7.1.148). Catalysed by 4-diphosphocytidyl-2-C-methyl-D-erythritol kinase: ispE (PQG02_17030).
(5) 2-Phospho-4-(cytidine 5'-diphospho)-2-C-methyl-D-erythritol <=> 2-C-Methyl-D-erythritol 2,4-cyclodiphosphate. 2-Phospho-4-(cytidine 5'-diphospho)-2-C-methyl-D-erythritol <=> 2-C-Methyl-D-erythritol 2,4-cyclodiphosphate + CMP (R05637, EC 4.6.1.12). Catalysed by 2-C-methyl-D-erythritol 2,4-cyclodiphosphate synthase: ispF (PQG02_02795).
(6) 2-C-Methyl-D-erythritol 2,4-cyclodiphosphate <=> 1-Hydroxy-2-methyl-2-butenyl 4-diphosphate. 2-C-Methyl-D-erythritol 2,4-cyclodiphosphate + 2 Reduced ferredoxin <=> 1-Hydroxy-2-methyl-2-butenyl 4-diphosphate + H2O + 2 Oxidized ferredoxin (R08689, EC 1.17.7.1). Catalysed by (E)-4-hydroxy-3-methylbut-2-enyl-diphosphate synthase: ispG (PQG02_26230). Alternatively: 1-Hydroxy-2-methyl-2-butenyl 4-diphosphate + H2O + Oxidized flavodoxin <=> 2-C-Methyl-D-erythritol 2,4-cyclodiphosphate + Reduced flavodoxin (R10859, EC 1.17.7.3). Catalysed by (E)-4-hydroxy-3-methylbut-2-enyl-diphosphate synthase: ispG.
(7) 1-Hydroxy-2-methyl-2-butenyl 4-diphosphate <=> Isopentenyl diphosphate. Reaction R05884.
(8) Isopentenyl diphosphate <=> Dimethylallyl diphosphate (R01123, EC 5.3.3.2). Catalysed by isopentenyl-diphosphate Delta-isomerase: fni (PQG02_04310).

Reaction sequence 5 (genes listed for only part of it):
(1) Chorismate <=> Isochorismate. Reaction R01717.
(2) Isochorismate <=> 2-Succinyl-5-enolpyruvyl-6-hydroxy-3-cyclohexene-1-carboxylate. Isochorismate + 2-Oxoglutarate <=> 2-Succinyl-5-enolpyruvyl-6-hydroxy-3-cyclohexene-1-carboxylate + CO2 (R08165, EC 2.2.1.9). Catalysed by 2-succinyl-5-enolpyruvyl-6-hydroxy-3-cyclohexene-1-carboxylate synthase: menD (PQG02_22570).
(3) 2-Succinyl-5-enolpyruvyl-6-hydroxy-3-cyclohexene-1-carboxylate <=> (1R,6R)-6-Hydroxy-2-succinylcyclohexa-2,4-diene-1-carboxylate. 2-Succinyl-5-enolpyruvyl-6-hydroxy-3-cyclohexene-1-carboxylate <=> (1R,6R)-6-Hydroxy-2-succinylcyclohexa-2,4-diene-1-carboxylate + Pyruvate (R08166, EC 4.2.99.20). Catalysed by 2-succinyl-6-hydroxy-2,4-cyclohexadiene-1-carboxylate synthase: menH (PQG02_01840).
(4) (1R,6R)-6-Hydroxy-2-succinylcyclohexa-2,4-diene-1-carboxylate <=> 2-Succinylbenzoate. 2-Succinylbenzoate + H2O <=> (1R,6R)-6-Hydroxy-2-succinylcyclohexa-2,4-diene-1-carboxylate (R04031, EC 4.2.1.113). Catalysed by o-succinylbenzoate synthase: PQG02_02520.
(5) 2-Succinylbenzoate <=> 2-Succinylbenzoyl-CoA. ATP + 2-Succinylbenzoate + CoA <=> AMP + Diphosphate + 2-Succinylbenzoyl-CoA (R04030, EC 6.2.1.26). Catalysed by o-succinylbenzoate---CoA ligase: PQG02_02525.
(6) 2-Succinylbenzoyl-CoA <=> 1,4-Dihydroxy-2-naphthoyl-CoA. 2-Succinylbenzoyl-CoA <=> 1,4-Dihydroxy-2-naphthoyl-CoA + H2O (R07263, EC 4.1.3.36). Catalysed by naphthoate synthase: menB (PQG02_22600).
(7) 1,4-Dihydroxy-2-naphthoyl-CoA <=> 1,4-Dihydroxy-2-naphthoate. Reaction R07262.
(8) 1,4-Dihydroxy-2-naphthoate <=> 2-Carboxy-1,4-naphthoquinone. Reaction R12254.
(9) 2-Carboxy-1,4-naphthoquinone + Phytyl diphosphate <=> 2-Phytyl-1,4-naphthoquinone. Phytyl diphosphate + 2-Carboxy-1,4-naphthoquinone <=> 2-Phytyl-1,4-naphthoquinone + Diphosphate + CO2 (R12255, EC 2.5.1.130). Catalysed by 2-carboxy-1,4-naphthoquinone phytyltransferase: menA (PQG02_02515).
(10) 2-Phytyl-1,4-naphthoquinone <=> Demethylphylloquinol. Reaction R11061.
(11) Demethylphylloquinol <=> Phylloquinol. Demethylphylloquinol + S-Adenosyl-L-methionine <=> Phylloquinol + S-Adenosyl-L-homocysteine (R04994, EC 2.1.1.329). Catalysed by demethylphylloquinol methyltransferase: ubiE (PQG02_07575).

Reaction sequence 6:
(1) D-Fructose 6-phosphate <=> D-Glucosamine 6-phosphate. L-Glutamine + D-Fructose 6-phosphate <=> L-Glutamate + D-Glucosamine 6-phosphate (R00768, EC 2.6.1.16). Catalysed by glutamine---fructose-6-phosphate transaminase (isomerizing): glmS (PQG02_12660).
(2) D-Glucosamine 6-phosphate <=> alpha-D-Glucosamine 1-phosphate. alpha-D-Glucosamine 1-phosphate <=> D-Glucosamine 6-phosphate (R02060, EC 5.4.2.10). Catalysed by phosphoglucosamine mutase: glmM (PQG02_05750).
(3) alpha-D-Glucosamine 1-phosphate <=> N-Acetyl-alpha-D-glucosamine 1-phosphate. Acetyl-CoA + alpha-D-Glucosamine 1-phosphate <=> CoA + N-Acetyl-alpha-D-glucosamine 1-phosphate (R05332, EC 2.3.1.157). Catalysed by bifunctional UDP-N-acetylglucosamine pyrophosphorylase / glucosamine-1-phosphate N-acetyltransferase: glmU (PQG02_30730).
(4) N-Acetyl-alpha-D-glucosamine 1-phosphate <=> UDP-N-acetyl-alpha-D-glucosamine. UTP + N-Acetyl-alpha-D-glucosamine 1-phosphate <=> Diphosphate + UDP-N-acetyl-alpha-D-glucosamine (R00416, EC 2.7.7.23). Catalysed by bifunctional UDP-N-acetylglucosamine pyrophosphorylase / glucosamine-1-phosphate N-acetyltransferase: glmU.
(5) UDP-N-acetyl-alpha-D-glucosamine <=> UDP-N-acetyl-3-(1-carboxyvinyl)-D-glucosamine. Phosphoenolpyruvate + UDP-N-acetyl-alpha-D-glucosamine <=> UDP-N-acetyl-3-(1-carboxyvinyl)-D-glucosamine + Orthophosphate (R00660, EC 2.5.1.7). Catalysed by UDP-N-acetylglucosamine 1-carboxyvinyltransferase: murA (PQG02_29340).
(6) UDP-N-acetyl-3-(1-carboxyvinyl)-D-glucosamine <=> UDP-N-acetylmuramate. UDP-N-acetylmuramate + NAD+ <=> UDP-N-acetyl-3-(1-carboxyvinyl)-D-glucosamine + NADH + H+ (R03191, EC 1.3.1.98). Catalysed by UDP-N-acetylmuramate dehydrogenase: murB (PQG02_09185). Alternatively: UDP-N-acetylmuramate + NADP+ <=> UDP-N-acetyl-3-(1-carboxyvinyl)-D-glucosamine + NADPH + H+ (R03192, EC 1.3.1.98). Catalysed by UDP-N-acetylmuramate dehydrogenase: murB.

Reaction sequence 7 (genes listed for only part of it):
(1) GTP <=> Formamidopyrimidine nucleoside triphosphate. GTP + H2O <=> Formamidopyrimidine nucleoside triphosphate (R00428, EC 3.5.4.16). Catalysed by GTP cyclohydrolase IA: folE (PQG02_27755).
(2) Formamidopyrimidine nucleoside triphosphate <=> 2,5-Diaminopyrimidine nucleoside triphosphate. Formamidopyrimidine nucleoside triphosphate + H2O <=> 2,5-Diaminopyrimidine nucleoside triphosphate + Formate (R05046, EC 3.5.4.16). Catalysed by GTP cyclohydrolase IA: folE.
(3) 2,5-Diaminopyrimidine nucleoside triphosphate <=> 2,5-Diamino-6-(5'-triphosphoryl-3',4'-trihydroxy-2'-oxopentyl)-amino-4-oxopyrimidine (R05048, EC 3.5.4.16). Catalysed by GTP cyclohydrolase IA: folE.
(4) 2,5-Diamino-6-(5'-triphosphoryl-3',4'-trihydroxy-2'-oxopentyl)-amino-4-oxopyrimidine <=> 7,8-Dihydroneopterin 3'-triphosphate. 7,8-Dihydroneopterin 3'-triphosphate + H2O <=> 2,5-Diamino-6-(5'-triphosphoryl-3',4'-trihydroxy-2'-oxopentyl)-amino-4-oxopyrimidine (R04639, EC 3.5.4.16). Catalysed by GTP cyclohydrolase IA: folE.
(5) 7,8-Dihydroneopterin 3'-triphosphate <=> 6-Carboxy-5,6,7,8-tetrahydropterin. Reaction R09959.
(6) 6-Carboxy-5,6,7,8-tetrahydropterin <=> 7-Carboxy-7-carbaguanine. 6-Carboxy-5,6,7,8-tetrahydropterin <=> 7-Carboxy-7-carbaguanine + Ammonia (R10002, EC 4.3.99.3). Catalysed by 7-carboxy-7-deazaguanine synthase: PQG02_10530.
(7) 7-Carboxy-7-carbaguanine <=> 7-Cyano-7-carbaguanine. 2 ATP + Ammonia + 7-Carboxy-7-carbaguanine <=> 2 AMP + 2 Diphosphate + 7-Cyano-7-carbaguanine (R09978, EC 6.3.4.20). Catalysed by 7-cyano-7-deazaguanine synthase: queC (PQG02_14640).
(8) 7-Cyano-7-carbaguanine <=> 7-Aminomethyl-7-carbaguanine. 7-Aminomethyl-7-carbaguanine + 2 NADP+ <=> 7-Cyano-7-carbaguanine + 2 NADPH + 2 H+ (R07605, EC 1.7.1.13). Catalysed by 7-cyano-7-deazaguanine reductase: queF (PQG02_13695).

Reaction sequence 8 (genes listed for only part of it):
(1) L-Aspartate <=> 4-Phospho-L-aspartate. ATP + L-Aspartate <=> ADP + 4-Phospho-L-aspartate (R00480, EC 2.7.2.4). Catalysed by aspartate kinase: PQG02_29100.
(2) 4-Phospho-L-aspartate <=> L-Aspartate 4-semialdehyde. Reaction R02291.
(3) L-Aspartate 4-semialdehyde <=> (2S,4S)-4-Hydroxy-2,3,4,5-tetrahydrodipicolinate. L-Aspartate 4-semialdehyde + Pyruvate <=> (2S,4S)-4-Hydroxy-2,3,4,5-tetrahydrodipicolinate + H2O (R10147, EC 4.3.3.7). Catalysed by 4-hydroxy-tetrahydrodipicolinate synthase: dapA (PQG02_05150).
(4) (2S,4S)-4-Hydroxy-2,3,4,5-tetrahydrodipicolinate <=> 2,3,4,5-Tetrahydrodipicolinate. 2,3,4,5-Tetrahydrodipicolinate + NAD+ + H2O <=> (2S,4S)-4-Hydroxy-2,3,4,5-tetrahydrodipicolinate + NADH + H+ (R04198, EC 1.17.1.8). Catalysed by 4-hydroxy-tetrahydrodipicolinate reductase: dapB (PQG02_16545). Alternatively: 2,3,4,5-Tetrahydrodipicolinate + NADP+ + H2O <=> (2S,4S)-4-Hydroxy-2,3,4,5-tetrahydrodipicolinate + NADPH + H+ (R04199, EC 1.17.1.8). Catalysed by 4-hydroxy-tetrahydrodipicolinate reductase: dapB.
(5) 2,3,4,5-Tetrahydrodipicolinate <=> LL-2,6-Diaminoheptanedioate. Reaction R07613.
(6) LL-2,6-Diaminoheptanedioate <=> meso-2,6-Diaminoheptanedioate (R02735, EC 5.1.1.7). Catalysed by diaminopimelate epimerase: dapF (PQG02_11695).
(7) meso-2,6-Diaminoheptanedioate <=> L-Lysine. meso-2,6-Diaminoheptanedioate <=> L-Lysine + CO2 (R00451, EC 4.1.1.20). Catalysed by diaminopimelate decarboxylase: lysA (PQG02_04020).

Reaction sequence 9 (genes listed for only part of it):
(1) Glycerone phosphate <=> D-Glyceraldehyde 3-phosphate. D-Glyceraldehyde 3-phosphate <=> Glycerone phosphate (R01015, EC 5.3.1.1). Catalysed by triosephosphate isomerase (TIM): tpiA (PQG02_29825).
(2) D-Glyceraldehyde 3-phosphate <=> 3-Phospho-D-glyceroyl phosphate. D-Glyceraldehyde 3-phosphate + Orthophosphate + NAD+ <=> 3-Phospho-D-glyceroyl phosphate + NADH + H+ (R01061, EC 1.2.1.12). Catalysed by glyceraldehyde 3-phosphate dehydrogenase (phosphorylating): gap (PQG02_11205).
(3) 3-Phospho-D-glyceroyl phosphate <=> 3-Phospho-D-glycerate. Reaction R01512.
(4) 3-Phospho-D-glycerate <=> 2-Phospho-D-glycerate. 2-Phospho-D-glycerate <=> 3-Phospho-D-glycerate (R01518, EC 5.4.2.12). Catalysed by 2,3-bisphosphoglycerate-independent phosphoglycerate mutase: gpmI (PQG02_10430).
(5) 2-Phospho-D-glycerate <=> Phosphoenolpyruvate. 2-Phospho-D-glycerate <=> Phosphoenolpyruvate + H2O (R00658, EC 4.2.1.11). Catalysed by enolase 1/2/3: eno (PQG02_01985).
(6) Phosphoenolpyruvate <=> Pyruvate. ATP + Pyruvate <=> ADP + Phosphoenolpyruvate (R00200, EC 2.7.1.40). Catalysed by pyruvate kinase: pyk (PQG02_01270), pyk (PQG02_11210).

Reaction sequence 10 (genes listed for only part of it):
(1) Chorismate <=> Anthranilate. Chorismate + Ammonia <=> Anthranilate + Pyruvate + H2O (R00985, EC 4.1.3.27). Catalysed by anthranilate synthase component I: trpE (PQG02_20280). Alternatively: Chorismate + L-Glutamine <=> Anthranilate + Pyruvate + L-Glutamate (R00986, EC 4.1.3.27). Catalysed by anthranilate synthase component I: trpE.
(2) Anthranilate <=> N-(5-Phospho-D-ribosyl)anthranilate. Reaction R01073.
(3) N-(5-Phospho-D-ribosyl)anthranilate <=> 1-(2-Carboxyphenylamino)-1-deoxy-D-ribulose 5-phosphate. Reaction R03509.
(4) 1-(2-Carboxyphenylamino)-1-deoxy-D-ribulose 5-phosphate <=> Indoleglycerol phosphate. 1-(2-Carboxyphenylamino)-1-deoxy-D-ribulose 5-phosphate <=> Indoleglycerol phosphate + CO2 + H2O (R03508, EC 4.1.1.48). Catalysed by indole-3-glycerol phosphate synthase: trpC (PQG02_08365), trpC (PQG02_20630).
(5) Indoleglycerol phosphate <=> L-Tryptophan. L-Serine + Indoleglycerol phosphate <=> L-Tryptophan + D-Glyceraldehyde 3-phosphate + H2O (R02722, EC 4.2.1.20). Catalysed by tryptophan synthase alpha chain: trpA (PQG02_20615), trpA (PQG02_26265).

Reaction sequence 11:
(1) Sulfate <=> Adenylyl sulfate. ATP + Sulfate <=> Diphosphate + Adenylyl sulfate (R00529, EC 2.7.7.4). Catalysed by sulfate adenylyltransferase: sat (PQG02_13045).
(2) Adenylyl sulfate <=> 3'-Phosphoadenylyl sulfate. ATP + Adenylyl sulfate <=> ADP + 3'-Phosphoadenylyl sulfate (R00509, EC 2.7.1.25). Catalysed by adenylylsulfate kinase: cysC (PQG02_07780), cysC (PQG02_19200).
(3) 3'-Phosphoadenylyl sulfate <=> Sulfite. Thioredoxin + 3'-Phosphoadenylyl sulfate <=> Thioredoxin disulfide + Sulfite + Adenosine 3',5'-bisphosphate (R02021, EC 1.8.4.8). Catalysed by phosphoadenosine phosphosulfate reductase: cysH (PQG02_22340).
(4) Sulfite <=> Hydrogen sulfide. Hydrogen sulfide + 6 Oxidized ferredoxin + 3 H2O <=> Sulfite + 6 Reduced ferredoxin + 6 H+ (R00859, EC 1.8.7.1). Catalysed by sulfite reductase (ferredoxin): sir (PQG02_05020).

Reaction sequence 12:
(1) Glycine + Lipoylprotein <=> [Protein]-S8-aminomethyldihydrolipoyllysine + CO2 (R03425, EC 1.4.4.2). Catalysed by glycine cleavage system P protein (glycine dehydrogenase): gcvP (PQG02_21675).
(2) [Protein]-S8-aminomethyldihydrolipoyllysine + Tetrahydrofolate <=> Dihydrolipoylprotein + 5,10-Methylenetetrahydrofolate + Ammonia (R04125, EC 2.1.2.10). Catalysed by glycine cleavage system T protein (aminomethyltransferase): gcvT (PQG02_21685).
(3) Dihydrolipoylprotein <=> Lipoylprotein. Dihydrolipoylprotein + NAD+ <=> Lipoylprotein + NADH + H+ (R03815, EC 1.8.1.4). Catalysed by dihydrolipoyl dehydrogenase: lpdA (PQG02_08360).
(4) From the substrate of step 2: Glycine + Tetrahydrofolate <=> Ammonia + 5,10-Methylenetetrahydrofolate. Glycine + Tetrahydrofolate + NAD+ <=> 5,10-Methylenetetrahydrofolate + Ammonia + CO2 + NADH + H+ (R01221, EC 1.4.1.27). Catalysed by glycine cleavage system P protein (glycine dehydrogenase): gcvP; dihydrolipoyl dehydrogenase: lpdA; glycine cleavage system T protein (aminomethyltransferase): gcvT; glycine cleavage system H protein: gcvH (PQG02_21680).

Reaction sequence 13 (genes listed for only part of it):
(1) D-Glucose 1-phosphate <=> ADP-glucose. Reaction R00948.
(2) ADP-glucose <=> Amylose. ADP-glucose + Amylose <=> ADP + Amylose (R02421, EC 2.4.1.21). Catalysed by starch synthase: glgA (PQG02_23545).
(3) Amylose <=> Starch. Reaction R02110.
(4) Starch <=> Maltodextrin. Starch + n H2O <=> (n+1) Maltodextrin (R11261, EC 3.2.1.68). Catalysed by isoamylase: glgX (PQG02_24595).
(5) Maltodextrin <=> 1-alpha-D-[(1->4)-alpha-D-Glucosyl](n-1)-alpha-D-glucopyranoside (R01824, EC 5.4.99.15). Catalysed by (1->4)-alpha-D-glucan 1-alpha-D-glucosylmutase: treY (PQG02_13490).
(6) 1-alpha-D-[(1->4)-alpha-D-Glucosyl](n-1)-alpha-D-glucopyranoside <=> alpha,alpha-Trehalose. 1-alpha-D-[(1->4)-alpha-D-Glucosyl](n-1)-alpha-D-glucopyranoside + H2O <=> alpha,alpha-Trehalose + Maltodextrin (R11256, EC 3.2.1.141). Catalysed by maltooligosyltrehalose trehalohydrolase: treZ (PQG02_13500).

Reaction sequence 14 (genes listed for only part of it):
(1) Pyruvate + Thiamin diphosphate => 2-(alpha-Hydroxyethyl)thiamine diphosphate. Pyruvate + Thiamin diphosphate <=> 2-(alpha-Hydroxyethyl)thiamine diphosphate + CO2 (R00014, EC 1.2.4.1, 2.2.1.6). Catalysed by pyruvate dehydrogenase E1 component subunit alpha: pdhA (PQG02_22430); acetolactate synthase I/II/III large subunit: PQG02_19205; acetolactate synthase I/III small subunit: ilvN (PQG02_27020).
(2) 2-(alpha-Hydroxyethyl)thiamine diphosphate + Enzyme N6-(lipoyl)lysine <=> [Dihydrolipoyllysine-residue acetyltransferase] S-acetyldihydrolipoyllysine + Thiamin diphosphate (R03270, EC 1.2.4.1). Catalysed by pyruvate dehydrogenase E1 component subunit alpha: pdhA.
(3) [Dihydrolipoyllysine-residue acetyltransferase] S-acetyldihydrolipoyllysine => Acetyl-CoA + Enzyme N6-(dihydrolipoyl)lysine. Reaction R02569.
  Alternative to steps 1-3: Pyruvate <=> Acetyl-CoA. Pyruvate + CoA + NAD+ <=> Acetyl-CoA + CO2 + NADH + H+ (R00209, EC 1.2.1.104). Catalysed by pyruvate dehydrogenase E1 component subunit alpha: pdhA; dihydrolipoyl dehydrogenase: lpdA. Alternatively: 2 Reduced ferredoxin + Acetyl-CoA + CO2 + 2 H+ <=> 2 Oxidized ferredoxin + Pyruvate + CoA (R01196, EC 1.2.7.1). Catalysed by pyruvate-ferredoxin/flavodoxin oxidoreductase: nifJ (PQG02_24285). Alternatively: Pyruvate + CoA + Oxidized flavodoxin <=> Acetyl-CoA + CO2 + Reduced flavodoxin (R10866, EC 1.2.8.1). Catalysed by pyruvate-ferredoxin/flavodoxin oxidoreductase: nifJ.
(4) Enzyme N6-(dihydrolipoyl)lysine <=> Enzyme N6-(lipoyl)lysine. Enzyme N6-(dihydrolipoyl)lysine + NAD+ <=> Enzyme N6-(lipoyl)lysine + NADH + H+ (R07618, EC 1.8.1.4). Catalysed by dihydrolipoyl dehydrogenase: lpdA.

Reaction sequence 15:
(1) Octanoyl-[acp] <=> [Lipoyl-carrier protein E2]-N6-octanoyl-L-lysine. Octanoyl-[acp] + Lipoyl-carrier protein E2 <=> [Lipoyl-carrier protein E2]-N6-octanoyl-L-lysine + Acyl-carrier protein (R12427, EC 2.3.1.181). Catalysed by lipoyl(octanoyl) transferase: lipB (PQG02_20880).
(2) [Lipoyl-carrier protein E2]-N6-octanoyl-L-lysine <=> Enzyme N6-(dihydrolipoyl)lysine. [Lipoyl-carrier protein E2]-N6-octanoyl-L-lysine + [Fe-S] cluster scaffold protein carrying a [4Fe-4S]2+ cluster + 2 S-Adenosyl-L-methionine + 2 Reduced [2Fe-2S] ferredoxin + 8 H+ <=> Enzyme N6-(dihydrolipoyl)lysine + [Fe-S] cluster scaffold protein + 2 Hydrogen sulfide + 4 Fe2+ + 2 L-Methionine + 2 5'-Deoxyadenosine + 2 Oxidized [2Fe-2S] ferredoxin (R12423, EC 2.8.1.8). Catalysed by lipoyl synthase: lipA (PQG02_13270), lipA (PQG02_23355).

Name of this pathway: Metabolic pathways - Nostoc sp. UHCC 0926
KEGG pathway nosq01100
Class: Pathway map
